A KEGG organism pathway
Organism: Streptococcus pyogenes M1 GAS (serotype M1) (Prokaryotes > Bacteria > Bacilli > Streptococcus)
Projected from a reference pathway through KEGG orthologs, so not all of it need apply to this organism.

[Reaction sequence 1]
1. Phosphoenolpyruvate + D-Erythrose 4-phosphate <=> 2-Dehydro-3-deoxy-D-arabino-heptonate 7-phosphate. Phosphoenolpyruvate + D-Erythrose 4-phosphate + H2O <=> 2-Dehydro-3-deoxy-D-arabino-heptonate 7-phosphate + Orthophosphate (R01826, EC 2.5.1.54). Catalysed by 3-deoxy-7-phosphoheptulonate synthase: SPy_1576.
2. 2-Dehydro-3-deoxy-D-arabino-heptonate 7-phosphate <=> 3-Dehydroquinate. 2-Dehydro-3-deoxy-D-arabino-heptonate 7-phosphate <=> 3-Dehydroquinate + Orthophosphate (R03083, EC 4.2.3.4). Catalysed by 3-dehydroquinate synthase: aroB (SPy_1577).
3. 3-Dehydroquinate <=> 3-Dehydroshikimate. 3-Dehydroquinate <=> 3-Dehydroshikimate + H2O (R03084, EC 4.2.1.10). Catalysed by 3-dehydroquinate dehydratase I: aroD (SPy_0809).
4. 3-Dehydroshikimate <=> Shikimate. Shikimate + NADP+ <=> 3-Dehydroshikimate + NADPH + H+ (R02413, EC 1.1.1.25). Catalysed by shikimate dehydrogenase: aroE.2 (SPy_0534).
5. Shikimate <=> Shikimate 3-phosphate. ATP + Shikimate <=> ADP + Shikimate 3-phosphate (R02412, EC 2.7.1.71). Catalysed by shikimate kinase: aroK (SPy_1351).
6. Shikimate 3-phosphate <=> 5-O-(1-Carboxyvinyl)-3-phosphoshikimate. Phosphoenolpyruvate + Shikimate 3-phosphate <=> Orthophosphate + 5-O-(1-Carboxyvinyl)-3-phosphoshikimate (R03460, EC 2.5.1.19). Catalysed by 3-phosphoshikimate 1-carboxyvinyltransferase: aroA (SPy_1352).
7. 5-O-(1-Carboxyvinyl)-3-phosphoshikimate <=> Chorismate. 5-O-(1-Carboxyvinyl)-3-phosphoshikimate <=> Chorismate + Orthophosphate (R01714, EC 4.2.3.5). Catalysed by chorismate synthase: aroF (SPy_0810).

[Reaction sequence 2]
1. D-Glucose 1-phosphate <=> dTDP-glucose. dTTP + D-Glucose 1-phosphate <=> Diphosphate + dTDP-glucose (R02328, EC 2.7.7.24). Catalysed by glucose-1-phosphate thymidylyltransferase: cpsFO (SPy_0933).
2. dTDP-glucose <=> dTDP-4-oxo-6-deoxy-D-glucose. dTDP-glucose <=> dTDP-4-oxo-6-deoxy-D-glucose + H2O (R06513, EC 4.2.1.46). Catalysed by dTDP-glucose 4,6-dehydratase: cpsFQ (SPy_0936).
3. dTDP-4-oxo-6-deoxy-D-glucose <=> dTDP-4-dehydro-beta-L-rhamnose (R06514, EC 5.1.3.13). Catalysed by dTDP-4-dehydrorhamnose 3,5-epimerase: cpsFP (SPy_0935).
4. dTDP-4-dehydro-beta-L-rhamnose <=> dTDP-L-rhamnose. dTDP-L-rhamnose + NADP+ <=> dTDP-4-dehydro-beta-L-rhamnose + NADPH + H+ (R02777, EC 1.1.1.133). Catalysed by dTDP-4-dehydrorhamnose reductase: rmlD (SPy_0784).

[Reaction sequence 3]
1. Dimethylallyl diphosphate + Isopentenyl diphosphate <=> Geranyl diphosphate. Dimethylallyl diphosphate + Isopentenyl diphosphate <=> Diphosphate + Geranyl diphosphate (R01658, EC 2.5.1.1). Catalysed by geranylgeranyl diphosphate synthase, type II: fps (SPy_1498).
2. Geranyl diphosphate + Isopentenyl diphosphate <=> trans,trans-Farnesyl diphosphate. Geranyl diphosphate + Isopentenyl diphosphate <=> Diphosphate + trans,trans-Farnesyl diphosphate (R02003, EC 2.5.1.10). Catalysed by geranylgeranyl diphosphate synthase, type II: fps.
3. trans,trans-Farnesyl diphosphate + Isopentenyl diphosphate <=> Geranylgeranyl diphosphate. trans,trans-Farnesyl diphosphate + Isopentenyl diphosphate <=> Diphosphate + Geranylgeranyl diphosphate (R02061, EC 2.5.1.29). Catalysed by geranylgeranyl diphosphate synthase, type II: fps.

[Reaction sequence 4]
1. L-Serine <=> O-Acetyl-L-serine. L-Serine + Acetyl-CoA <=> O-Acetyl-L-serine + CoA (R00586, EC 2.3.1.30). Catalysed by serine O-acetyltransferase: cysE (SPy_1944).
2. O-Acetyl-L-serine + Hydrogen sulfide <=> L-Cysteine. O-Acetyl-L-serine + Hydrogen sulfide <=> L-Cysteine + Acetate (R00897, EC 2.5.1.47). Catalysed by cysteine synthase: cysM (SPy_1618).

[Reaction sequence 5 (genes listed for only part of it)]
1. Acetyl-CoA <=> Acetoacetyl-CoA. 2 Acetyl-CoA <=> CoA + Acetoacetyl-CoA (R00238, EC 2.3.1.9). Catalysed by acetyl-CoA C-acetyltransferase: SPy_0140, SPy_0524, atoB (SPy_1637).
2. Acetoacetyl-CoA + Acetyl-CoA <=> (S)-3-Hydroxy-3-methylglutaryl-CoA. (S)-3-Hydroxy-3-methylglutaryl-CoA + CoA <=> Acetyl-CoA + H2O + Acetoacetyl-CoA (R01978, EC 2.3.3.10). Catalysed by hydroxymethylglutaryl-CoA synthase: mvaS.2 (SPy_0881).
3. (S)-3-Hydroxy-3-methylglutaryl-CoA <=> (R)-Mevalonate. Reaction R02082. No gene is listed for this step.
4. (R)-Mevalonate <=> (R)-5-Phosphomevalonate. ATP + (R)-Mevalonate <=> ADP + (R)-5-Phosphomevalonate (R02245, EC 2.7.1.36). Catalysed by mevalonate kinase: mvaK1 (SPy_0876).
5. (R)-5-Phosphomevalonate <=> (R)-5-Diphosphomevalonate. ATP + (R)-5-Phosphomevalonate <=> ADP + (R)-5-Diphosphomevalonate (R03245, EC 2.7.4.2). Catalysed by phosphomevalonate kinase: mvaK2 (SPy_0878).
6. (R)-5-Diphosphomevalonate <=> Isopentenyl diphosphate. ATP + (R)-5-Diphosphomevalonate <=> ADP + Orthophosphate + Isopentenyl diphosphate + CO2 (R01121, EC 4.1.1.33). Catalysed by diphosphomevalonate decarboxylase: mvaD (SPy_0877).
7. Isopentenyl diphosphate <=> Dimethylallyl diphosphate (R01123, EC 5.3.3.2). Catalysed by isopentenyl-diphosphate Delta-isomerase: SPy_0879.

[Reaction sequence 6 (genes listed for only part of it)]
1. Ammonia <=> L-Glutamine. ATP + L-Glutamate + Ammonia <=> ADP + Orthophosphate + L-Glutamine (R00253, EC 6.3.1.2). Catalysed by glutamine synthetase: glnA (SPy_1877).
2. L-Glutamine <=> Carbamoyl phosphate. 2 ATP + L-Glutamine + HCO3- + H2O <=> 2 ADP + Orthophosphate + L-Glutamate + Carbamoyl phosphate (R00575, EC 6.3.5.5). Catalysed by carbamoyl-phosphate synthase large subunit: carB (SPy_0835); carbamoyl-phosphate synthase small subunit: carA (SPy_0833).
3. Carbamoyl phosphate <=> L-Citrulline. Carbamoyl phosphate + L-Ornithine <=> Orthophosphate + L-Citrulline (R01398, EC 2.1.3.3). Catalysed by ornithine carbamoyltransferase: arcB (SPy_1544).
4. L-Citrulline <=> N-(L-Arginino)succinate. Reaction R01954. No gene is listed for this step.
5. N-(L-Arginino)succinate <=> L-Arginine. Reaction R01086. No gene is listed for this step.
6. L-Arginine <=> CO2 + Ammonia. Reaction R13308. No gene is listed for this step.

[Further reactions]
  (S)-3-Hydroxy-3-methylglutaryl-CoA <=> (R)-Mevalonate. (R)-Mevalonate + CoA + 2 NAD+ <=> (S)-3-Hydroxy-3-methylglutaryl-CoA + 2 NADH + 2 H+ (R02081, EC 1.1.1.88). Catalysed by hydroxymethylglutaryl-CoA reductase: mvaS.1 (SPy_0880).
  3-Methyl-2-oxobutanoic acid <=> L-Valine. L-Valine + 2-Oxoglutarate <=> 3-Methyl-2-oxobutanoic acid + L-Glutamate (R01214, EC 2.6.1.42). Catalysed by branched-chain amino acid aminotransferase: bcaT (SPy_0911).
  (S)-3-Methyl-2-oxopentanoic acid <=> L-Isoleucine. L-Isoleucine + 2-Oxoglutarate <=> (S)-3-Methyl-2-oxopentanoic acid + L-Glutamate (R02199, EC 2.6.1.42). Catalysed by branched-chain amino acid aminotransferase: bcaT.
  Glycine <=> L-Serine. 5,10-Methylenetetrahydrofolate + Glycine + H2O <=> Tetrahydrofolate + L-Serine (R00945, EC 2.1.2.1). Catalysed by glycine hydroxymethyltransferase: glyA (SPy_1145).
  Glycine <=> Ammonia. Glycine + Tetrahydrofolate + NAD+ <=> 5,10-Methylenetetrahydrofolate + Ammonia + CO2 + NADH + H+ (R01221, EC 1.4.1.27). Catalysed by dihydrolipoyl dehydrogenase: acoL (SPy_1031).
  5-Amino-6-(5'-phospho-D-ribitylamino)uracil <=> 5-Amino-6-(1-D-ribitylamino)uracil. 5-Amino-6-(5'-phospho-D-ribitylamino)uracil + H2O <=> 5-Amino-6-(1-D-ribitylamino)uracil + Orthophosphate (R07280, EC 3.1.3.104). Catalysed by 5-amino-6-(5-phospho-D-ribitylamino)uracil phosphatase: SPy_1737.
  Riboflavin <=> FMN. ATP + Riboflavin <=> ADP + FMN (R00549, EC 2.7.1.26). Catalysed by riboflavin kinase / FMN adenylyltransferase: mreA (SPy_1250).
  FMN <=> FAD. ATP + FMN <=> Diphosphate + FAD (R00161, EC 2.7.7.2). Catalysed by riboflavin kinase / FMN adenylyltransferase: mreA.
  D-Fructose 6-phosphate <=> D-Mannose 6-phosphate. D-Mannose 6-phosphate <=> D-Fructose 6-phosphate (R00772, EC 5.3.1.8). Catalysed by mannose-6-phosphate isomerase: pmi (SPy_1810).
  D-Mannose 6-phosphate <=> D-Mannose 1-phosphate (R01818, EC 5.4.2.8). Catalysed by phosphomannomutase: SPy_1503.
  Anthraniloyl-CoA <=> 2-Methylquinolin-4-ol. Anthraniloyl-CoA + 2 Malonyl-CoA <=> 2-Methylquinolin-4-ol + 3 CO2 + 3 CoA (R12049, EC 2.3.1.-). Catalysed by acyl carrier protein: acpP.2 (SPy_0023), acpP (SPy_1753).
  L-Methionine <=> S-Adenosyl-L-methionine. Orthophosphate + Diphosphate + S-Adenosyl-L-methionine <=> ATP + L-Methionine + H2O (R00177, EC 2.5.1.6). Catalysed by S-adenosylmethionine synthetase: SPy_0538, metK (SPy_1359).
  Chorismate <=> Anthranilate. Chorismate + Ammonia <=> Anthranilate + Pyruvate + H2O (R00985, EC 4.1.3.27). Catalysed by anthranilate synthase component II: trpG (SPy_1991).
  Chorismate <=> Anthranilate. Chorismate + L-Glutamine <=> Anthranilate + Pyruvate + L-Glutamate (R00986, EC 4.1.3.27). Catalysed by anthranilate synthase component II: trpG.
  2-Dehydropantoate <=> (R)-Pantoate. (R)-Pantoate + NADP+ <=> 2-Dehydropantoate + NADPH + H+ (R02472, EC 1.1.1.169). Catalysed by 2-dehydropantoate 2-reductase: apbA (SPy_0852).
  Chorismate <=> Prephenate (R01715, EC 5.4.99.5). Catalysed by chorismate mutase: SPy_0722.
  trans,trans-Farnesyl diphosphate <=> di-trans,poly-cis-Undecaprenyl diphosphate. trans,trans-Farnesyl diphosphate + 8 Isopentenyl diphosphate <=> di-trans,poly-cis-Undecaprenyl diphosphate + 8 Diphosphate (R06447, EC 2.5.1.31). Catalysed by undecaprenyl diphosphate synthase: uppS (SPy_1965).
  Acyl-carrier protein + Malonyl-CoA <=> Malonyl-[acyl-carrier protein]. Malonyl-CoA + Acyl-carrier protein <=> CoA + Malonyl-[acyl-carrier protein] (R01626, EC 2.3.1.39). Catalysed by [acyl-carrier-protein] S-malonyltransferase: fabD (SPy_1750).
  Acetyl-CoA <=> Malonyl-CoA. ATP + Acetyl-CoA + HCO3- <=> ADP + Orthophosphate + Malonyl-CoA (R00742, EC 6.4.1.2). Catalysed by acetyl-CoA carboxylase, biotin carboxylase subunit: accC (SPy_1745); acetyl-CoA carboxylase carboxyl transferase subunit alpha: accA (SPy_1743); acetyl-CoA carboxylase carboxyl transferase subunit beta: accD (SPy_1744); acetyl-CoA carboxylase biotin carboxyl carrier protein: accB (SPy_1747).
  cis-beta-D-Glucosyl-2-hydroxycinnamate <=> cis-2-Hydroxycinnamate. cis-beta-D-Glucosyl-2-hydroxycinnamate + H2O <=> cis-2-Hydroxycinnamate + D-Glucose (R04998, EC 3.2.1.21). Catalysed by beta-glucosidase: SPy_1599.
  Malonyl-CoA <=> Dodecanoyl-[acyl-carrier protein]. Malonyl-CoA + Acetyl-CoA <=> Dodecanoyl-[acyl-carrier protein] (R11671). Catalysed by 3-oxoacyl-[acyl-carrier protein] reductase: SPy_0440, fabG (SPy_1749); [acyl-carrier-protein] S-malonyltransferase: fabD.
  Pyruvate <=> Phosphoenolpyruvate. ATP + Pyruvate <=> ADP + Phosphoenolpyruvate (R00200, EC 2.7.1.40). Catalysed by pyruvate kinase: pyk (SPy_1282).
  Pyruvate <=> Acetyl-CoA. Pyruvate + CoA + NAD+ <=> Acetyl-CoA + CO2 + NADH + H+ (R00209, EC 1.2.1.104). Catalysed by pyruvate dehydrogenase E1 component subunit alpha: acoA (SPy_1026); pyruvate dehydrogenase E1 component subunit beta: acoB (SPy_1028); dihydrolipoyl dehydrogenase: acoL; pyruvate dehydrogenase E2 component (dihydrolipoyllysine-residue acetyltransferase): acoC (SPy_1029).
  Dimethylallyl diphosphate <=> tRNA containing 6-isopentenyladenosine. Dimethylallyl diphosphate + tRNA adenine <=> Diphosphate + tRNA containing 6-isopentenyladenosine (R01122, EC 2.5.1.75). Catalysed by tRNA dimethylallyltransferase: miaA (SPy_0921).
  L-Valine <=> 3-Methyl-2-oxobutanoic acid. L-Valine + Pyruvate <=> 3-Methyl-2-oxobutanoic acid + L-Alanine (R01215, EC 2.6.1.66). Catalysed by alanine-synthesizing transaminase: SPy_1779.
  2-Oxoglutarate <=> Succinyl-CoA. 2-Oxoglutarate + CoA + NAD+ <=> Succinyl-CoA + CO2 + NADH + H+ (R08549, EC 1.2.1.105). Catalysed by dihydrolipoyl dehydrogenase: acoL.
  L-Glutamate <=> L-Glutamyl 5-phosphate. ATP + L-Glutamate <=> ADP + L-Glutamyl 5-phosphate (R00239, EC 2.7.2.11). Catalysed by glutamate 5-kinase: proB (SPy_1672).
  3-Phospho-D-glycerate <=> 3-Phospho-D-glyceroyl phosphate. ATP + 3-Phospho-D-glycerate <=> ADP + 3-Phospho-D-glyceroyl phosphate (R01512, EC 2.7.2.3). Catalysed by phosphoglycerate kinase: pgk (SPy_1881).
  L-Serine <=> Pyruvate. L-Serine <=> Pyruvate + Ammonia (R00220, EC 4.3.1.17). Catalysed by L-serine dehydratase: sdhB (SPy_2189), sdhA (SPy_2190).
  L-Cystathionine <=> L-Homocysteine. L-Cystathionine + H2O <=> L-Homocysteine + Ammonia + Pyruvate (R01286, EC 4.4.1.13). Catalysed by cysteine-S-conjugate beta-lyase: metB (SPy_0172).
  2-Oxo-5-methylthiopentanoic acid <=> Homomethionine. 2-Oxo-5-methylthiopentanoic acid + L-Amino acid <=> Homomethionine + 2-Oxo acid (R08622, EC 2.6.1.-). Catalysed by branched-chain amino acid aminotransferase: bcaT.
  D-Glycerate <=> 2-Phospho-D-glycerate. D-Glycerate + ATP <=> 2-Phospho-D-glycerate + ADP (R08572, EC 2.7.1.165). Catalysed by glycerate 2-kinase: SPy_1903.
  2-Phospho-D-glycerate <=> Phosphoenolpyruvate. 2-Phospho-D-glycerate <=> Phosphoenolpyruvate + H2O (R00658, EC 4.2.1.11). Catalysed by enolase 1/2/3: eno (SPy_0731).
  2-Phospho-D-glycerate <=> 3-Phospho-D-glycerate (R01518, EC 5.4.2.11). Catalysed by 2,3-bisphosphoglycerate-dependent phosphoglycerate mutase: gpmA (SPy_1429).
  Ammonia <=> Carbamoyl phosphate. ATP + Ammonia + HCO3- <=> ADP + Carbamoyl phosphate + H2O (R00150, EC 2.7.2.2). Catalysed by carbamate kinase: arcC (SPy_1541).
  Ammonia <=> L-Glutamine. L-Glutamine + H2O <=> L-Glutamate + Ammonia (R00256, EC 6.3.5.5). Catalysed by carbamoyl-phosphate synthase large subunit: carB; carbamoyl-phosphate synthase small subunit: carA.
  L-Proline <=> (S)-1-Pyrroline-5-carboxylate. L-Proline + NAD+ <=> (S)-1-Pyrroline-5-carboxylate + NADH + H+ (R01248, EC 1.5.1.2). Catalysed by pyrroline-5-carboxylate reductase: proC (SPy_0112).
  L-Proline <=> (S)-1-Pyrroline-5-carboxylate. L-Proline + NADP+ <=> (S)-1-Pyrroline-5-carboxylate + NADPH + H+ (R01251, EC 1.5.1.2). Catalysed by pyrroline-5-carboxylate reductase: proC.
  ATP + Glycerol <=> ADP + sn-Glycerol 3-phosphate (R00847, EC 2.7.1.30). Catalysed by glycerol kinase: glpK (SPy_1684).
  Links Glycerol and Glycerone. Glycerol + NAD+ <=> Glycerone + NADH + H+ (R01034, EC 1.1.1.6). Catalysed by glycerol dehydrogenase: gldA (SPy_2047).
  Phosphatidate <=> CDP-diacylglycerol. CTP + Phosphatidate <=> Diphosphate + CDP-diacylglycerol (R01799, EC 2.7.7.41). Catalysed by phosphatidate cytidylyltransferase: cdsA (SPy_1964).
  Phosphatidate <=> 1-Acyl-sn-glycerol 3-phosphate. Phosphatidate + CoA <=> 1-Acyl-sn-glycerol 3-phosphate + Acyl-CoA (R02241, EC 2.3.1.51). Catalysed by 1-acyl-sn-glycerol-3-phosphate acyltransferase: SPy_1410.
  1,2-Diacyl-sn-glycerol <=> Phosphatidate. ATP + 1,2-Diacyl-sn-glycerol <=> ADP + Phosphatidate (R02240, EC 2.7.1.107). Catalysed by diacylglycerol kinase (ATP): SPy_0752.
  L-Glutamate 5-semialdehyde <=> L-Glutamyl 5-phosphate. L-Glutamate 5-semialdehyde + Orthophosphate + NADP+ <=> L-Glutamyl 5-phosphate + NADPH + H+ (R03313, EC 1.2.1.41). Catalysed by glutamate-5-semialdehyde dehydrogenase: proA (SPy_1670).
  sn-Glycerol 3-phosphate <=> Glycerone phosphate. sn-Glycerol 3-phosphate + NAD+ <=> Glycerone phosphate + NADH + H+ (R00842, EC 1.1.1.94). Catalysed by glycerol-3-phosphate dehydrogenase (NAD(P)+): gpsA (SPy_0226).
  sn-Glycerol 3-phosphate <=> Glycerone phosphate. sn-Glycerol 3-phosphate + NADP+ <=> Glycerone phosphate + NADPH + H+ (R00844, EC 1.1.1.94). Catalysed by glycerol-3-phosphate dehydrogenase (NAD(P)+): gpsA.
  sn-Glycerol 3-phosphate <=> Glycerone phosphate. sn-Glycerol 3-phosphate + Oxygen <=> Glycerone phosphate + Hydrogen peroxide (R00846, EC 1.1.3.21). Catalysed by alpha-glycerophosphate oxidase: glpO (SPy_1683).
  sn-Glycerol 3-phosphate <=> 1-Acyl-sn-glycerol 3-phosphate. Acyl phosphate + sn-Glycerol 3-phosphate <=> 1-Acyl-sn-glycerol 3-phosphate + Orthophosphate (R12241, EC 2.3.1.275). Catalysed by acyl phosphate:glycerol-3-phosphate acyltransferase: SPy_0908.
  D-Ribulose 5-phosphate <=> D-Xylulose 5-phosphate (R01529, EC 5.1.3.1). Catalysed by ribulose-phosphate 3-epimerase: rpe (SPy_0264).
  D-Fructose 6-phosphate <=> D-Fructose 1,6-bisphosphate. ATP + D-Fructose 6-phosphate <=> ADP + D-Fructose 1,6-bisphosphate (R00756, EC 2.7.1.11). Catalysed by 6-phosphofructokinase 1: pfk (SPy_1283).
  D-Fructose 1,6-bisphosphate <=> Glycerone phosphate + D-Glyceraldehyde 3-phosphate (R01068, EC 4.1.2.13). Catalysed by fructose-bisphosphate aldolase, class II: fba (SPy_1889).
  D-Glyceraldehyde 3-phosphate <=> Glycerone phosphate (R01015, EC 5.3.1.1). Catalysed by triosephosphate isomerase (TIM): tpi (SPy_0613).
  D-Glyceraldehyde 3-phosphate <=> 3-Phospho-D-glyceroyl phosphate. D-Glyceraldehyde 3-phosphate + Orthophosphate + NAD+ <=> 3-Phospho-D-glyceroyl phosphate + NADH + H+ (R01061, EC 1.2.1.12). Catalysed by glyceraldehyde 3-phosphate dehydrogenase (phosphorylating): plr (SPy_0274).
  D-Glyceraldehyde 3-phosphate + D-Fructose 6-phosphate <=> D-Erythrose 4-phosphate + D-Xylulose 5-phosphate. D-Fructose 6-phosphate + D-Glyceraldehyde 3-phosphate <=> D-Erythrose 4-phosphate + D-Xylulose 5-phosphate (R01067, EC 2.2.1.1). Catalysed by transketolase: tkt (SPy_1676).
  D-Glyceraldehyde 3-phosphate + Sedoheptulose 7-phosphate <=> D-Xylulose 5-phosphate + D-Ribose 5-phosphate. Sedoheptulose 7-phosphate + D-Glyceraldehyde 3-phosphate <=> D-Ribose 5-phosphate + D-Xylulose 5-phosphate (R01641, EC 2.2.1.1). Catalysed by transketolase: tkt.
  D-Ribose 5-phosphate <=> 5-Phospho-alpha-D-ribose 1-diphosphate. ATP + D-Ribose 5-phosphate <=> AMP + 5-Phospho-alpha-D-ribose 1-diphosphate (R01049, EC 2.7.6.1). Catalysed by ribose-phosphate pyrophosphokinase: prsA.2 (SPy_0020), prs (SPy_1123).
  D-Ribose 5-phosphate <=> D-Ribulose 5-phosphate (R01056, EC 5.3.1.6). Catalysed by ribose 5-phosphate isomerase A: rpiA (SPy_0889).
  D-Glyceraldehyde 3-phosphate + Sedoheptulose 7-phosphate <=> D-Erythrose 4-phosphate + D-Fructose 6-phosphate. Sedoheptulose 7-phosphate + D-Glyceraldehyde 3-phosphate <=> D-Erythrose 4-phosphate + D-Fructose 6-phosphate (R08575, EC 2.2.1.2). Catalysed by transaldolase: SPy_1678, SPy_1947.
  2-Oxoadipate <=> Glutaryl-CoA. 2-Oxoadipate + CoA + NAD+ <=> Glutaryl-CoA + CO2 + NADH + H+ (R01933, EC 1.2.1.-). Catalysed by dihydrolipoyl dehydrogenase: acoL.
  L-Arginine <=> L-Citrulline. L-Arginine + H2O <=> L-Citrulline + Ammonia (R00552, EC 3.5.3.6). Catalysed by arginine deiminase: sagP (SPy_1547).
  D-Glucose 1-phosphate <=> alpha-D-Glucose 6-phosphate (R00959, EC 5.4.2.2). Catalysed by phosphoglucomutase: pgmA (SPy_1224), SPy_1503.
  alpha-D-Glucose 6-phosphate <=> beta-D-Glucose 6-phosphate (R02739, EC 5.3.1.9). Catalysed by glucose-6-phosphate isomerase: pgi (SPy_0215).
  alpha-D-Glucose 6-phosphate <=> beta-D-Fructose 6-phosphate (R02740, EC 5.3.1.9). Catalysed by glucose-6-phosphate isomerase: pgi.
  alpha-D-Glucose 6-phosphate <=> D-Fructose 6-phosphate (R13199, EC 5.3.1.9). Catalysed by glucose-6-phosphate isomerase: pgi.
  D-Glucose 1-phosphate <=> D-Glucose 6-phosphate (R08639, EC 5.4.2.2). Catalysed by phosphoglucomutase: pgmA, SPy_1503.
  D-Glucose 6-phosphate <=> D-Glucose. ATP + D-Glucose <=> ADP + D-Glucose 6-phosphate (R00299, EC 2.7.1.2). Catalysed by glucokinase: glcK (SPy_1529).
  D-Glucose 6-phosphate <=> D-Fructose 6-phosphate (R00771, EC 5.3.1.9). Catalysed by glucose-6-phosphate isomerase: pgi.
  1D-myo-Inositol 3-phosphate <=> myo-Inositol. 1D-myo-Inositol 3-phosphate + H2O <=> myo-Inositol + Orthophosphate (R01187, EC 3.1.3.25). Catalysed by myo-inositol-1(or 4)-monophosphatase: SPy_1247.
  Starch <=> D-Glucose 1-phosphate. Starch + Orthophosphate <=> Amylose + D-Glucose 1-phosphate (R02111, EC 2.4.1.1). Catalysed by glycogen phosphorylase: glgP (SPy_1291); 4-alpha-glucanotransferase: malM (SPy_1292).
  Starch <=> Maltose + Dextrin. Starch <=> Dextrin + Maltose (R02112, EC 3.2.1.133). Catalysed by cyclomaltodextrinase / maltogenic alpha-amylase / neopullulanase: amyB (SPy_1304).
  Maltodextrin <=> Maltose. Maltodextrin + H2O <=> Maltose (R11262, EC 3.2.1.133). Catalysed by cyclomaltodextrinase / maltogenic alpha-amylase / neopullulanase: amyB.
  Aminofructose 6-phosphate <=> Iminoerythrose 4-phosphate. Aminofructose 6-phosphate + D-Ribose 5-phosphate <=> Iminoerythrose 4-phosphate + Sedoheptulose 7-phosphate (R06590, EC 2.2.1.1). Catalysed by transketolase: tkt.
  AMP <=> ADP. ATP + AMP <=> 2 ADP (R00127, EC 2.7.4.3). Catalysed by adenylate kinase: adk (SPy_0074).
  IMP <=> Xanthosine 5'-phosphate. IMP + NAD+ + H2O <=> Xanthosine 5'-phosphate + NADH + H+ (R01130, EC 1.1.1.205). Catalysed by IMP dehydrogenase: guaB (SPy_2206).
  Xanthosine 5'-phosphate <=> Xanthine. Xanthosine 5'-phosphate + Diphosphate <=> Xanthine + 5-Phospho-alpha-D-ribose 1-diphosphate (R02142, EC 2.4.2.22). Catalysed by xanthine phosphoribosyltransferase: xpt (SPy_1136).
  Xanthosine 5'-phosphate <=> Xanthosine. Xanthosine 5'-phosphate + H2O <=> Xanthosine + Orthophosphate (R02719, EC 3.1.3.5). Catalysed by 5'-nucleotidase: SPy_0872.
  Xanthosine <=> Xanthine. Xanthosine + Orthophosphate <=> Xanthine + alpha-D-Ribose 1-phosphate (R02297, EC 2.4.2.1). Catalysed by purine-nucleoside phosphorylase: punA (SPy_0892); purine-nucleoside phosphorylase: deoD2 (SPy_0894).
  L-Asparagine <=> L-Aspartate. ATP + L-Aspartate + Ammonia <=> AMP + Diphosphate + L-Asparagine (R00483, EC 6.3.1.1). Catalysed by aspartate--ammonia ligase: asnA (SPy_1539).
  L-Asparagine <=> L-Aspartate. L-Asparagine + H2O <=> L-Aspartate + Ammonia (R00485, EC 3.5.1.1). Catalysed by L-asparaginase: asnB (SPy_1782).
  (S)-Lactate <=> Pyruvate. (S)-Lactate + NAD+ <=> Pyruvate + NADH + H+ (R00703, EC 1.1.1.27). Catalysed by L-lactate dehydrogenase: ldh (SPy_1151).
  Ethanol <=> Acetaldehyde. Ethanol + NAD+ <=> Acetaldehyde + NADH + H+ (R00754, EC 1.1.1.1). Catalysed by alcohol dehydrogenase, propanol-preferring: adhA (SPy_0044).
  5-Phosphoribosylamine <=> 5-Phospho-alpha-D-ribose 1-diphosphate. 5-Phosphoribosylamine + Diphosphate + L-Glutamate <=> L-Glutamine + 5-Phospho-alpha-D-ribose 1-diphosphate + H2O (R01072, EC 2.4.2.14). Catalysed by amidophosphoribosyltransferase: purF (SPy_0026).
  L-Leucine <=> 4-Methyl-2-oxopentanoate. L-Leucine + 2-Oxoglutarate <=> 4-Methyl-2-oxopentanoate + L-Glutamate (R01090, EC 2.6.1.42). Catalysed by branched-chain amino acid aminotransferase: bcaT.
  beta-D-Glucose <=> beta-D-Glucose 6-phosphate. ATP + beta-D-Glucose <=> ADP + beta-D-Glucose 6-phosphate (R01600, EC 2.7.1.2). Catalysed by glucokinase: glcK.
  Apo-[acyl-carrier protein] <=> Acyl-carrier protein. CoA + Apo-[acyl-carrier protein] <=> Adenosine 3',5'-bisphosphate + Acyl-carrier protein (R01625, EC 2.7.8.7). Catalysed by holo-[acyl-carrier protein] synthase: acpS (SPy_1804).
  alpha-D-Glucose <=> alpha-D-Glucose 6-phosphate. ATP + alpha-D-Glucose <=> ADP + alpha-D-Glucose 6-phosphate (R01786, EC 2.7.1.2). Catalysed by glucokinase: glcK.
  Prunasin <=> Mandelonitrile. Prunasin + H2O <=> Mandelonitrile + D-Glucose (R02558, EC 3.2.1.21). Catalysed by beta-glucosidase: SPy_1599.
  Prunasin <=> Amygdalin. Prunasin + D-Glucose <=> Amygdalin + H2O (R02985, EC 3.2.1.21). Catalysed by beta-glucosidase: SPy_1599.
  5-Phosphoribosylamine <=> 5'-Phosphoribosylglycinamide. ATP + 5-Phosphoribosylamine + Glycine <=> ADP + Orthophosphate + 5'-Phosphoribosylglycinamide (R04144, EC 6.3.4.13). Catalysed by phosphoribosylamine---glycine ligase: purD (SPy_0032).
  5'-Phosphoribosylglycinamide <=> 5'-Phosphoribosyl-N-formylglycinamide. 10-Formyltetrahydrofolate + 5'-Phosphoribosylglycinamide <=> Tetrahydrofolate + 5'-Phosphoribosyl-N-formylglycinamide (R04325, EC 2.1.2.2). Catalysed by phosphoribosylglycinamide formyltransferase 1: purN (SPy_0028).
  5'-Phosphoribosyl-N-formylglycinamide <=> 2-(Formamido)-N1-(5'-phosphoribosyl)acetamidine. ATP + 5'-Phosphoribosyl-N-formylglycinamide + L-Glutamine + H2O <=> ADP + Orthophosphate + 2-(Formamido)-N1-(5'-phosphoribosyl)acetamidine + L-Glutamate (R04463, EC 6.3.5.3). Catalysed by phosphoribosylformylglycinamidine synthase: SPy_0025.
  2-(Formamido)-N1-(5'-phosphoribosyl)acetamidine <=> Aminoimidazole ribotide. ATP + 2-(Formamido)-N1-(5'-phosphoribosyl)acetamidine <=> ADP + Orthophosphate + Aminoimidazole ribotide (R04208, EC 6.3.3.1). Catalysed by phosphoribosylformylglycinamidine cyclo-ligase: purM (SPy_0027).
  Aminoimidazole ribotide <=> 5-Carboxyamino-1-(5-phospho-D-ribosyl)imidazole. ATP + Aminoimidazole ribotide + HCO3- <=> ADP + Orthophosphate + 5-Carboxyamino-1-(5-phospho-D-ribosyl)imidazole (R07404, EC 6.3.4.18). Catalysed by 5-(carboxyamino)imidazole ribonucleotide synthase: purK (SPy_0034).
  5-Carboxyamino-1-(5-phospho-D-ribosyl)imidazole <=> 1-(5-Phospho-D-ribosyl)-5-amino-4-imidazolecarboxylate (R07405, EC 5.4.99.18). Catalysed by 5-(carboxyamino)imidazole ribonucleotide mutase: purE (SPy_0033).
  1-(5-Phospho-D-ribosyl)-5-amino-4-imidazolecarboxylate <=> 1-(5'-Phosphoribosyl)-5-amino-4-(N-succinocarboxamide)-imidazole. ATP + 1-(5-Phospho-D-ribosyl)-5-amino-4-imidazolecarboxylate + L-Aspartate <=> ADP + Orthophosphate + 1-(5'-Phosphoribosyl)-5-amino-4-(N-succinocarboxamide)-imidazole (R04591, EC 6.3.2.6). Catalysed by phosphoribosylaminoimidazole-succinocarboxamide synthase: purC (SPy_0024).
  1-(5'-Phosphoribosyl)-5-amino-4-(N-succinocarboxamide)-imidazole <=> 1-(5'-Phosphoribosyl)-5-amino-4-imidazolecarboxamide. 1-(5'-Phosphoribosyl)-5-amino-4-(N-succinocarboxamide)-imidazole <=> Fumarate + 1-(5'-Phosphoribosyl)-5-amino-4-imidazolecarboxamide (R04559, EC 4.3.2.2). Catalysed by adenylosuccinate lyase: purB (SPy_0036).
  Links Sinigrin and Sinigrin-6-phosphate. Sinigrin + Protein N(pi)-phospho-L-histidine <=> Sinigrin-6-phosphate + Protein histidine (R13791, EC 2.7.1.-). Catalysed by beta-glucoside PTS system EIICBA component: SPy_0572.
  UDP-glucose <=> D-Glucose 1-phosphate. UTP + D-Glucose 1-phosphate <=> Diphosphate + UDP-glucose (R00289, EC 2.7.7.9). Catalysed by UTP--glucose-1-phosphate uridylyltransferase: hasC.2 (SPy_0224), hasC (SPy_2202).
  D-Fructose <=> D-Fructose 6-phosphate. ATP + D-Fructose <=> ADP + D-Fructose 6-phosphate (R00760, EC 2.7.1.4). Catalysed by fructokinase: scrK (SPy_1811).
  Sucrose <=> D-Fructose. Sucrose + H2O <=> D-Fructose + D-Glucose (R00801, EC 3.2.1.26). Catalysed by beta-fructofuranosidase: scrB (SPy_1816).
  Enzyme N6-(dihydrolipoyl)lysine + NAD+ <=> Enzyme N6-(lipoyl)lysine + NADH + H+ (R07618, EC 1.8.1.4). Catalysed by dihydrolipoyl dehydrogenase: acoL.
  Sinigrin-6-phosphate + H2O <=> Allyl isothiocyanate + Sulfate + D-Glucose 6-phosphate (R13792, EC 3.2.1.86). Catalysed by 6-phospho-beta-glucosidase: bglA (SPy_0574), bglA.2 (SPy_1328).

[Other genes on the map]
  plsX (SPy_0022): putative fatty acid/phospholipid synthesis protein [K03621; EC 2.3.1.274]

This pathway is Biosynthesis of secondary metabolites - Streptococcus pyogenes M1 GAS (serotype M1).
KEGG pathway spy01110
Class: Pathway map

[Modules complete in this genome]
  Cysteine biosynthesis, serine => cysteine (M00021)
  Shikimate pathway, phosphoenolpyruvate + erythrose-4P => chorismate (M00022)
  C10-C20 isoprenoid biosynthesis, bacteria (M00364)
  dTDP-L-Rha biosynthesis, Glc-1P => dTDP-L-Rha (M00793)
